One subsystem of Andres (Talon-Jost/SynCom), a genome-scale metabolic model of an organism or community that the file does not name: 26 reactions and 4 genes.

1. Glycerol:NAD+ oxidoreductase, EC 1.1.1.21, 1.1.1.139
   NAD + Glycerol ⇌ H+ + NADH + D-Glyceraldehyde  (cytosol)
   Genes: gnl_DSMZ_unitig_0_quiver_consensus_1353390_1354496 or gnl_DSMZ_unitig_0_quiver_consensus_3168040_3167264
   KEGG R01036; MetaNetX MNXR95709

2. Glycerol:NADP+ oxidoreductase, EC 1.1.1.2
   NADP + Glycerol ⇌ H+ + NADPH + D-Glyceraldehyde  (cytosol)
   Genes: gnl_DSMZ_unitig_0_quiver_consensus_1986969_1985962 or gnl_DSMZ_unitig_0_quiver_consensus_3168040_3167264
   KEGG R01041; MetaNetX MNXR95711

3. Xylitol:NADP+ oxidoreductase, EC 1.1.1.21, 1.1.1.139
   NADP + Xylitol ⇌ H+ + NADPH + Xylose  (cytosol)
   Genes: gnl_DSMZ_unitig_0_quiver_consensus_3168040_3167264
   KEGG R01431; MetaNetX MNXR105261

4. L-Arabitol:NAD+ 1-oxidoreductase, EC 1.1.1.21, 1.1.1.139
   NAD + L-Lyxitol ⇌ H+ + NADH + L-Arabinose  (cytosol)
   Genes: gnl_DSMZ_unitig_0_quiver_consensus_3168040_3167264
   KEGG R01758; MetaNetX MNXR107157

5. L-Arabitol:NADP+ 1-oxidoreductase, EC 1.1.1.21, 1.1.1.139
   NADP + L-Lyxitol ⇌ H+ + NADPH + L-Arabinose  (cytosol)
   Genes: gnl_DSMZ_unitig_0_quiver_consensus_3168040_3167264
   KEGG R01759; MetaNetX MNXR107158

6. D-Glucitol:NADP+ 1-oxidoreductase, EC 1.1.1.21, 1.1.1.139
   NADP + Sorbitol ⇌ H+ + D-Glucose + NADPH  (cytosol)
   Genes: gnl_DSMZ_unitig_0_quiver_consensus_3168040_3167264

7. Propane-1,2-diol:NAD+ 1-oxidoreductase, EC 1.1.1.55
   NADP + 1,2-Propanediol ⇌ H+ + NADPH + Lactaldehyde  (cytosol)
   Genes: gnl_DSMZ_unitig_0_quiver_consensus_1987011_1985968 or gnl_DSMZ_unitig_0_quiver_consensus_3168040_3167264
   KEGG R02259, R02577; MetaNetX MNXR107414

8. Lactaldehyde:NAD+ 1-oxidoreductase, EC 1.1.1.21, 1.1.1.139
   NAD + Lactaldehyde ⇌ H+ + NADH + 2-Oxopropanal  (cytosol)
   Genes: gnl_DSMZ_unitig_0_quiver_consensus_3168040_3167264
   KEGG R02531, R10715; MetaNetX MNXR95715

9. (R)-Lactaldehyde:NAD+ oxidoreductase, EC 1.1.1.21, 1.1.1.139
   NAD + D-Lactaldehyde ⇌ H+ + NADH + 2-Oxopropanal  (cytosol)
   Genes: gnl_DSMZ_unitig_0_quiver_consensus_3168040_3167264
   KEGG R02527; MetaNetX MNXR101008

10. Lactaldehyde:NAD+ 1-oxidoreductase, EC 1.1.1.21, 1.1.1.139
   NAD + L-Lactaldehyde ⇌ H+ + NADH + 2-Oxopropanal  (cytosol)
   Genes: gnl_DSMZ_unitig_0_quiver_consensus_3168040_3167264

11. Alditol:NAD+ 1-oxidoreductase, EC 1.1.1.21, 1.1.1.139
   NAD + Alditol ⇌ H+ + NADH + Aldose  (cytosol)
   Genes: gnl_DSMZ_unitig_0_quiver_consensus_3168040_3167264
   KEGG R02819; MetaNetX MNXR107749

12. Alditol:NADP+ 1-oxidoreductase, EC 1.1.1.21, 1.1.1.139
   NADP + Alditol ⇌ H+ + NADPH + Aldose  (cytosol)
   Genes: gnl_DSMZ_unitig_0_quiver_consensus_3168040_3167264
   KEGG R02820; MetaNetX MNXR107750

13. galactitol:NAD+ 1-oxidoreductase, EC 1.1.1.21, 1.1.1.139
   H+ + NADH + Galactose ⇌ NAD + Dulcose  (cytosol)
   Genes: gnl_DSMZ_unitig_0_quiver_consensus_3168040_3167264
   KEGG R01093; MetaNetX MNXR106821

14. galactitol:NADP+ 1-oxidoreductase, EC 1.1.1.21, 1.1.1.139
   H+ + NADPH + Galactose ⇌ NADP + Dulcose  (cytosol)
   Genes: gnl_DSMZ_unitig_0_quiver_consensus_3168040_3167264
   KEGG R01095; MetaNetX MNXR100003

15. galactitol:NAD+ 1-oxidoreductase, EC 1.1.1.21, 1.1.1.139
   H+ + NADH + beta D-Galactose ⇌ NAD + Dulcose  (cytosol)
   Genes: gnl_DSMZ_unitig_0_quiver_consensus_3168040_3167264

16. galactitol:NAD+ 1-oxidoreductase, EC 1.1.1.21, 1.1.1.139
   H+ + NADH + alpha-D-Galactose ⇌ NAD + Dulcose  (cytosol)
   Genes: gnl_DSMZ_unitig_0_quiver_consensus_3168040_3167264

17. galactitol:NADP+ 1-oxidoreductase, EC 1.1.1.21, 1.1.1.139
   H+ + NADPH + beta D-Galactose ⇌ NADP + Dulcose  (cytosol)
   Genes: gnl_DSMZ_unitig_0_quiver_consensus_3168040_3167264

18. galactitol:NADP+ 1-oxidoreductase, EC 1.1.1.21, 1.1.1.139
   H+ + NADPH + alpha-D-Galactose ⇌ NADP + Dulcose  (cytosol)
   Genes: gnl_DSMZ_unitig_0_quiver_consensus_3168040_3167264

19. xylitol:NADP+ oxidoreductase, EC 1.1.1.21, 1.1.1.139
   NADP + Xylitol ⇌ H+ + NADPH + alpha-D-Xylose  (cytosol)
   Genes: gnl_DSMZ_unitig_0_quiver_consensus_3168040_3167264

20. xylitol:NADP+ oxidoreductase, EC 1.1.1.21, 1.1.1.139
   NADP + Xylitol ⇌ H+ + NADPH + beta-D-Xylose  (cytosol)
   Genes: gnl_DSMZ_unitig_0_quiver_consensus_3168040_3167264

21. L-Arabitol:NAD+ 1-oxidoreductase, EC 1.1.1.21, 1.1.1.139
   NAD + L-Lyxitol ⇌ H+ + NADH + beta-L-Arabinose  (cytosol)
   Genes: gnl_DSMZ_unitig_0_quiver_consensus_3168040_3167264

22. L-Arabitol:NADP+ 1-oxidoreductase, EC 1.1.1.21, 1.1.1.139
   NADP + L-Lyxitol ⇌ H+ + NADPH + beta-L-Arabinose  (cytosol)
   Genes: gnl_DSMZ_unitig_0_quiver_consensus_3168040_3167264

23. L-Arabitol:NAD+ 1-oxidoreductase, EC 1.1.1.21, 1.1.1.139
   NAD + L-Lyxitol ⇌ H+ + NADH + alpha-L-Arabinose  (cytosol)
   Genes: gnl_DSMZ_unitig_0_quiver_consensus_3168040_3167264

24. L-Arabitol:NADP+ 1-oxidoreductase, EC 1.1.1.21, 1.1.1.139
   NADP + L-Lyxitol ⇌ H+ + NADPH + alpha-L-Arabinose  (cytosol)
   Genes: gnl_DSMZ_unitig_0_quiver_consensus_3168040_3167264

25. Propane-1,2-diol:NAD+ 1-oxidoreductase, EC 1.1.1.55
   NADP + (2S)-propane-1,2-diol ⇌ H+ + NADPH + L-Lactaldehyde  (cytosol)
   Genes: gnl_DSMZ_unitig_0_quiver_consensus_1987011_1985968 or gnl_DSMZ_unitig_0_quiver_consensus_3168040_3167264

26. Propane-1,2-diol:NAD+ 1-oxidoreductase, EC 1.1.1.21, 1.1.1.139
   NADP + (R)-1,2-Propanediol ⇌ H+ + NADPH + D-Lactaldehyde  (cytosol)
   Genes: gnl_DSMZ_unitig_0_quiver_consensus_3168040_3167264

Genes: gnl_DSMZ_unitig_0_quiver_consensus_1353390_1354496, gnl_DSMZ_unitig_0_quiver_consensus_3168040_3167264, gnl_DSMZ_unitig_0_quiver_consensus_1986969_1985962, gnl_DSMZ_unitig_0_quiver_consensus_1987011_1985968

Subsystem: methylglyoxal degradation III